1496.5988.PATRIC.KEGGprot.bhi (csbl/cdifficile_diet_interactions): Styrene degradation
Organism: an organism or community that the file does not name
3 reactions and 6 genes.
The model file names no subsystems; reactions are grouped by the subsystem or pathway that their identifiers have in BiGG, VMH, KEGG or MetaCyc, so a group may be only a fragment of its pathway.
Identifiers like lrs:PX52LOC_04805 are KEGG genes, often of other species, which seem to stand in for this genome's matching genes.

1. NIT2 (NITRILASE 2) (rxn31354_c), EC 3.5.5.1
   PACT + NH3 -> Benzyl cyanide + 2 H2O + H+  (cytosol)
   Genes: lrs:PX52LOC_04805 or cdf:CD630_28420

2. Acrylamidase (rxn38278_c), EC 3.5.1.4
   Acrylamide + H2O -> Acrylate + NH3  (cytosol)
   Genes: fbt:D770_25305 or lagg:B0E33_10030 or vei:Veis_0353

3. 2-Hydroxy-6-oxoocta-2,4,7-trienoate formylhydrolase (rxn03663_c), EC 3.7.1.9
   2-Hydroxy-6-oxoocta-2,4,7-trienoate + H2O -> Oxopent-4-enoate + H+ + Acrylate  (cytosol)
   Genes: pnp:IJ22_48610